Cardiolipin Biosynthesis CL(i-13:0/a-15:0/a-21:0/24:0) (SMP0592502)

Organism: Rattus norvegicus
Category: Metabolite Pathway / Metabolic
Propagated by homology from SMP0364213

Summary:
Cardiolipin (CL) is an important component of the inner mitochondrial membrane where it constitutes about 20% of the total lipid composition. It is essential for the optimal function of numerous enzymes that are involved in mitochondrial energy metabolism (Wikipedia). Cardiolipin biosynthesis occurs mainly in the mitochondria, but there also exists an alternative synthesis route for CDP-diacylglycerol that takes place in the endoplasmic reticulum. This second route may supplement this pathway. All membrane-localized enzymes are coloured dark green in the image. First, dihydroxyacetone phosphate (or glycerone phosphate) from glycolysis is used by the cytosolic enzyme glycerol-3-phosphate dehydrogenase [NAD(+)] to synthesize sn-glycerol 3-phosphate. Second, the mitochondrial outer membrane enzyme glycerol-3-phosphate acyltransferase esterifies an acyl-group to the sn-1 position of sn-glycerol 3-phosphate to form 1-acyl-sn-glycerol 3-phosphate (lysophosphatidic acid or LPA). Third, the enzyme 1-acyl-sn-glycerol-3-phosphate acyltransferase converts LPA into phosphatidic acid (PA or 1,2-diacyl-sn-glycerol 3-phosphate) by esterifying an acyl-group to the sn-2 position of the glycerol backbone. PA is then transferred to the inner mitochondrial membrane to continue cardiolipin synthesis. Fourth, magnesium-dependent phosphatidate cytidylyltransferase catalyzes the conversion of PA into CDP-diacylglycerol. Fifth, CDP-diacylglycerol--glycerol-3-phosphate 3-phosphatidyltransferase synthesizes phosphatidylglycerophosphate (PGP). Sixth, phosphatidylglycerophosphatase and protein-tyrosine phosphatase dephosphorylates PGP to form phosphatidylglycerol (PG). Last, cardiolipin synthase catalyzes the synthesis of cardiolipin by transferring a phosphatidyl group from a second CDP-diacylglycerol to PG. It requires a divalent metal cation cofactor.

References:
PMID 15057822, PMID 22673903, PMID 15489334, PMID 15632090